PS_utrecht_gapfilled_RCH2-sucrose (NJPBioInfoProjects/bf768_final_project_psimiae_database): Terpenoid backbone biosynthesis
Organism: an organism or community that the file does not name
9 reactions.
The model file names no subsystems; reactions are grouped by the subsystem or pathway that their identifiers have in BiGG, VMH, KEGG or MetaCyc, so a group may be only a fragment of its pathway.

1. (R)-Mevalonate:NAD+ oxidoreductase (CoA-acetylating) (rxn01500_c0), EC 1.1.1.88
   2 H+ + HMG-CoA + 2 NADH → Mevalonic acid + 2 NAD + CoA  (cytosol)

2. ATP:(R)-mevalonate 5-phosphotransferase (rxn01607_c0), EC 2.7.1.36
   Mevalonic acid + ATP → H+ + 5-phosphomevalonate + ADP  (cytosol)

3. ATP:(R)-5-phosphomevalonate phosphotransferase (rxn02322_c0), EC 2.7.4.2
   H+ + ATP + 5-phosphomevalonate → 5-diphosphomevalonate + ADP  (cytosol)

4. ATP:(R)-5-diphosphomevalonate carboxy-lyase (adding ATP; isopentenyl-diphosphate-forming) (rxn00829_c0), EC 4.1.1.33
   5-diphosphomevalonate + ATP → Phosphate + Isopentenyldiphosphate + ADP + CO2  (cytosol)

5. Undecaprenyl diphosphate synthase (rxn09345_c0), EC 2.5.1.31
   8 Isopentenyldiphosphate + Farnesyldiphosphate → Bactoprenyl diphosphate + 8 H+ + 8 PPi  (cytosol)

6. Geranyl-diphosphate:isopentenyl-diphosphate geranyltrans-transferase (rxn01466_c0), EC 2.5.1.10
   Geranyldiphosphate + Isopentenyldiphosphate → H+ + PPi + Farnesyldiphosphate  (cytosol)

7. (2E,6E)-farnesyl-diphosphate:isopentenyl-diphosphate farnesyltranstransferase (adding 4 isopentenyl units) (rxn16108_c0), EC 2.5.1.30
   4 Isopentenyldiphosphate + Farnesyldiphosphate → 4 H+ + 4 PPi + all-trans-Heptaprenyl diphosphate  (cytosol)

8. Dimethylallyl-diphosphate:isopentenyl-diphosphate (rxn01213_c0), EC 2.5.1.1
   DMAPP + Isopentenyldiphosphate → PPi + Geranyldiphosphate + H+  (cytosol)

9. Isopentenyl-diphosphate delta3-delta2-isomerase (rxn00830_c0), EC 5.3.3.2
   Isopentenyldiphosphate → DMAPP  (cytosol)